One subsystem of akk_GCF_018847135.1 (Zhangjyfree/fast-mic-manuscript), a genome-scale metabolic model of an organism or community that the file does not name: 6 reactions and 3 genes.

1. S-Adenosyl-L-homocysteine hydrolase, EC 3.13.2.1
   H2O + S-Adenosyl-homocysteine <=> Homocysteine + Adenosine  (cytosol)
   Genes: NZ_CP072025_1_1227

2. 5-Methyltetrahydropteroyltri-L-glutamate:L-homocysteine S-methyltransferase, EC 2.1.1.14
   Homocysteine + 5-Methyltetrahydropteroyltri-L-glutamate => L-Methionine + Tetrahydropteroyltri-L-glutamate  (cytosol)

3. ATP:L-methionine S-adenosyltransferase, EC 2.5.1.6
   H2O + ATP + L-Methionine => PPi + Phosphate + H+ + S-Adenosyl-L-methionine  (cytosol)
   Genes: NZ_CP072025_1_1226

4. 5-methyltetrahydropteroyltri-L-glutamate:L-selenohomocysteine Se-methyltransferase, EC 2.1.1.13
   5-Methyltetrahydropteroyltri-L-glutamate + Selenohomocysteine <=> Tetrahydropteroyltri-L-glutamate + Selenomethionine  (cytosol)
   Genes: NZ_CP072025_1_2234

5. ATP:L-selenomethione S-adenosyltransferase, EC 2.5.1.6
   H2O + ATP + Selenomethionine => PPi + Phosphate + H+ + Se-Adenosylselenomethionine  (cytosol)
   Genes: NZ_CP072025_1_1226

6. Se-Adenosylselenohomocysteine hydrolase, EC 3.13.2.1
   H2O + Se-Adenosylselenohomocysteine <=> Adenosine + Selenohomocysteine  (cytosol)
   Genes: NZ_CP072025_1_1227

Genes: NZ_CP072025_1_1226, NZ_CP072025_1_1227, NZ_CP072025_1_2234

Subsystem: S-adenosyl-L-methionine cycle II